Pathway: Pentose phosphate pathway - Burkholderia mallei SAVP1
KEGG pathway bmv00030
Organism: Burkholderia mallei SAVP1 (Prokaryotes > Bacteria > Betaproteobacteria > Burkholderia)
Derived from the reference map by orthology, which does not show that the pathway is active here.
Class: Metabolism > Carbohydrate metabolism

[Pentose phosphate pathway, non-oxidative phase, fructose-6P => ribose-5P (module M00007, complete in this genome)]
Step 1: D-Fructose 6-phosphate + D-Glyceraldehyde 3-phosphate <=> D-Erythrose 4-phosphate + D-Xylulose 5-phosphate (R01067, EC 2.2.1.1). Catalysed by transketolase: BMASAVP1_A2130, BMASAVP1_A2131, tkt (BMASAVP1_A0389).
Step 2: D-Erythrose 4-phosphate + D-Fructose 6-phosphate <=> Sedoheptulose 7-phosphate + D-Glyceraldehyde 3-phosphate. Sedoheptulose 7-phosphate + D-Glyceraldehyde 3-phosphate <=> D-Erythrose 4-phosphate + D-Fructose 6-phosphate (R08575, EC 2.2.1.2). Catalysed by transaldolase: tal (BMASAVP1_A1013).
Step 3: Sedoheptulose 7-phosphate + D-Glyceraldehyde 3-phosphate <=> D-Ribose 5-phosphate + D-Xylulose 5-phosphate (R01641, EC 2.2.1.1). Catalysed by transketolase: BMASAVP1_A2130, BMASAVP1_A2131, tkt.
Step 4: D-Xylulose 5-phosphate <=> D-Ribulose 5-phosphate. D-Ribulose 5-phosphate <=> D-Xylulose 5-phosphate (R01529, EC 5.1.3.1). Catalysed by ribulose-phosphate 3-epimerase: rpe (BMASAVP1_0642).
Step 5: D-Ribulose 5-phosphate <=> D-Ribose 5-phosphate. D-Ribose 5-phosphate <=> D-Ribulose 5-phosphate (R01056, EC 5.3.1.6). Catalysed by ribose 5-phosphate isomerase A: rpiA (BMASAVP1_A1743); ribose 5-phosphate isomerase B: rpiB (BMASAVP1_0813).

[Entner-Doudoroff pathway, glucose-6P => glyceraldehyde-3P + pyruvate (module M00008, complete in this genome)]
Step 1: beta-D-Glucose 6-phosphate => D-Glucono-1,5-lactone 6-phosphate. beta-D-Glucose 6-phosphate + NADP+ <=> D-Glucono-1,5-lactone 6-phosphate + NADPH + H+ (R02736, EC 1.1.1.363, 1.1.1.49). Catalysed by glucose-6-phosphate 1-dehydrogenase: zwf (BMASAVP1_A0780).
Step 2: D-Glucono-1,5-lactone 6-phosphate => 6-Phospho-D-gluconate. D-Glucono-1,5-lactone 6-phosphate + H2O <=> 6-Phospho-D-gluconate (R02035, EC 3.1.1.31). Catalysed by 6-phosphogluconolactonase: pgl (BMASAVP1_A0779); 6-phosphogluconolactonase: BMASAVP1_A1030.
Step 3: 6-Phospho-D-gluconate => 2-Dehydro-3-deoxy-6-phospho-D-gluconate. 6-Phospho-D-gluconate <=> 2-Dehydro-3-deoxy-6-phospho-D-gluconate + H2O (R02036, EC 4.2.1.12). Catalysed by phosphogluconate dehydratase: edd (BMASAVP1_A0363).
Step 4: 2-Dehydro-3-deoxy-6-phospho-D-gluconate <=> D-Glyceraldehyde 3-phosphate + Pyruvate (R05605, EC 4.1.2.14). Catalysed by 2-dehydro-3-deoxyphosphogluconate aldolase / (4S)-4-hydroxy-2-oxoglutarate aldolase: eda (BMASAVP1_A0362).

[Pentose phosphate pathway (Pentose phosphate cycle) (module M00004, partly present)]
Step 1: beta-D-Glucose 6-phosphate => D-Glucono-1,5-lactone 6-phosphate. Reaction R02736 (zwf), as in step 1 of module M00008. Alternatively: beta-D-Glucose 6-phosphate + NAD+ <=> D-Glucono-1,5-lactone 6-phosphate + NADH + H+ (R10907, EC 1.1.1.363). Catalysed by glucose-6-phosphate 1-dehydrogenase: zwf.
Step 2: D-Glucono-1,5-lactone 6-phosphate => 6-Phospho-D-gluconate. Reaction R02035 (pgl, BMASAVP1_A1030), as in step 2 of module M00008.
Step 3: 6-Phospho-D-gluconate => D-Ribulose 5-phosphate. Reaction R01528 or R10221. No gene is listed for this step.
Step 4: D-Ribulose 5-phosphate <=> D-Xylulose 5-phosphate. Reaction R01529 (rpe), as in step 4 of module M00007.
Step 5: From the product of step 3: D-Ribulose 5-phosphate <=> D-Ribose 5-phosphate. Reaction R01056 (rpiA, rpiB), as in step 5 of module M00007.
Step 6: D-Ribose 5-phosphate + D-Xylulose 5-phosphate <=> Sedoheptulose 7-phosphate + D-Glyceraldehyde 3-phosphate. Reaction R01641 (BMASAVP1_A2130, BMASAVP1_A2131, tkt), as in step 3 of module M00007.
Step 7: Sedoheptulose 7-phosphate + D-Glyceraldehyde 3-phosphate <=> D-Erythrose 4-phosphate + D-Fructose 6-phosphate. Reaction R08575 (tal), as in step 2 of module M00007.
Step 8: D-Erythrose 4-phosphate + D-Xylulose 5-phosphate <=> D-Fructose 6-phosphate + D-Glyceraldehyde 3-phosphate. Reaction R01067 (BMASAVP1_A2130, BMASAVP1_A2131, tkt), as in step 1 of module M00007.
Step 9: D-Fructose 6-phosphate <=> alpha-D-Glucose 6-phosphate. alpha-D-Glucose 6-phosphate <=> D-Fructose 6-phosphate (R13199, EC 5.3.1.9). Catalysed by glucose-6-phosphate isomerase: pgi (BMASAVP1_A1942).
Step 10: alpha-D-Glucose 6-phosphate <=> beta-D-Glucose 6-phosphate (R02739, EC 5.3.1.9). Catalysed by glucose-6-phosphate isomerase: pgi.

[Formaldehyde assimilation, ribulose monophosphate pathway (module M00345, partly present)]
Step 1: D-Ribulose 5-phosphate + Formaldehyde <=> D-arabino-Hex-3-ulose 6-phosphate. Reaction R05338. No gene is listed for this step.
Step 2: D-arabino-Hex-3-ulose 6-phosphate <=> D-Fructose 6-phosphate. Reaction R05339. No gene is listed for this step.
Step 3: D-Fructose 6-phosphate => D-Fructose 1,6-bisphosphate. ATP + D-Fructose 6-phosphate <=> ADP + D-Fructose 1,6-bisphosphate (R00756, EC 2.7.1.11). Catalysed by 6-phosphofructokinase 2: pfk (BMASAVP1_1282).
Step 4: D-Fructose 1,6-bisphosphate <=> D-Glyceraldehyde 3-phosphate. D-Fructose 1,6-bisphosphate <=> Glycerone phosphate + D-Glyceraldehyde 3-phosphate (R01068, EC 4.1.2.13). Catalysed by fructose-bisphosphate aldolase, class II: cbbA (BMASAVP1_A0594).

[Further reactions]
D-Ribose 5-phosphate <=> 5-Phospho-alpha-D-ribose 1-diphosphate. ATP + D-Ribose 5-phosphate <=> AMP + 5-Phospho-alpha-D-ribose 1-diphosphate (R01049, EC 2.7.6.1). Catalysed by ribose-phosphate pyrophosphokinase: prsA (BMASAVP1_A0088).
2-Dehydro-3-deoxy-D-gluconate => 2-Dehydro-3-deoxy-6-phospho-D-gluconate. ATP + 2-Dehydro-3-deoxy-D-gluconate <=> ADP + 2-Dehydro-3-deoxy-6-phospho-D-gluconate (R01541, EC 2.7.1.45). Catalysed by 2-dehydro-3-deoxygluconokinase: BMASAVP1_A1806.
D-Fructose 1,6-bisphosphate => D-Fructose 6-phosphate. D-Fructose 1,6-bisphosphate + H2O <=> D-Fructose 6-phosphate + Orthophosphate (R00762, EC 3.1.3.11). Catalysed by fructose-1,6-bisphosphatase I: fbp (BMASAVP1_A2618).
alpha-D-Glucose 6-phosphate <=> beta-D-Fructose 6-phosphate (R02740, EC 5.3.1.9). Catalysed by glucose-6-phosphate isomerase: pgi.
D-Gluconic acid => 6-Phospho-D-gluconate. ATP + D-Gluconic acid <=> ADP + 6-Phospho-D-gluconate (R01737, EC 2.7.1.12). Catalysed by gluconokinase: gntK (BMASAVP1_A0359).
D-Gluconic acid <=> 2-Keto-D-gluconic acid. D-Gluconic acid + NADP+ <=> 2-Keto-D-gluconic acid + NADPH + H+ (R01739, EC 1.1.1.215). Catalysed by glyoxylate/hydroxypyruvate/2-ketogluconate reductase: BMASAVP1_A2498.
D-Glucose => D-Glucono-1,5-lactone. D-Glucose + Quinone <=> D-Glucono-1,5-lactone + Hydroquinone (R00305, EC 1.1.5.9). Catalysed by glucose dehydrogenase: BMASAVP1_0216.
D-Glucono-1,5-lactone => D-Gluconic acid. D-Glucono-1,5-lactone + H2O <=> D-Gluconic acid (R01519, EC 3.1.1.17). Catalysed by gluconolactonase: BMASAVP1_1190.
alpha-D-Ribose 1-phosphate <=> D-Ribose 5-phosphate (R01057, EC 5.4.2.2). Catalysed by phosphomannomutase / phosphoglucomutase: BMASAVP1_A0716.
2-Deoxy-D-ribose 5-phosphate <=> D-Glyceraldehyde 3-phosphate. 2-Deoxy-D-ribose 5-phosphate <=> D-Glyceraldehyde 3-phosphate + Acetaldehyde (R01066, EC 4.1.2.4). Catalysed by deoxyribose-phosphate aldolase: deoC (BMASAVP1_1271).
D-Ribose 1,5-bisphosphate => 5-Phospho-alpha-D-ribose 1-diphosphate. D-Ribose 1,5-bisphosphate + ATP <=> 5-Phospho-alpha-D-ribose 1-diphosphate + ADP (R06836, EC 2.7.4.23). Catalysed by ribose 1,5-bisphosphokinase: phnN (BMASAVP1_A0313).

[Modules complete in this genome]
PRPP biosynthesis, ribose-5P => PRPP (M00005)
Pentose phosphate pathway, non-oxidative phase, fructose-6P => ribose-5P (M00007)
Entner-Doudoroff pathway, glucose-6P => glyceraldehyde-3P + pyruvate (M00008)
